Carbohydrate Metabolism: Glycolysis / Gluconeogenesis in an organism or community that the file does not name
Subsystem of iRJ1321_auto (pwendering/respiration_modelling), a genome-scale metabolic model of an organism or community that the file does not name. It holds 3 reactions and 17 genes.

1. Pyruvate dehydrogenase complex, EC 1.2.4.1, 2.3.1.12, 1.8.1.4
   NAD+ + Pyruvate + CoA => Reduced nicotinamide adenine dinucleotide + CO2 + Acetyl coenzyme A  (cytoplasm)
   Genes: ((Naga_100064g27) or (Naga_101735g1) or (Naga_101326g1) or (Naga_100130g6) or (Naga_100136g4) or (Naga_101324g2)) and ((Naga_100039g1) or (Naga_100001g181) or (Naga_100050g7)) and ((Naga_100257g2) or (Naga_100065g5) or (Naga_100594g3) or (Naga_100165g9) or (Naga_100605g1) or (Naga_100008g2) or (Naga_100006g108) or (Naga_100258g1))

2. Pyruvate dehydrogenase complex, EC 1.2.4.1, 2.3.1.12, 1.8.1.4
   NAD+ + Pyruvate + CoA => Reduced nicotinamide adenine dinucleotide + CO2 + Acetyl coenzyme A  (chloroplast)
   Genes: ((Naga_100064g27) or (Naga_101735g1) or (Naga_101326g1) or (Naga_100130g6) or (Naga_100136g4) or (Naga_101324g2)) and ((Naga_100039g1) or (Naga_100001g181) or (Naga_100050g7)) and ((Naga_100257g2) or (Naga_100065g5) or (Naga_100594g3) or (Naga_100165g9) or (Naga_100605g1) or (Naga_100008g2) or (Naga_100006g108) or (Naga_100258g1))

3. Pyruvate dehydrogenase complex, EC 1.2.4.1, 2.3.1.12, 1.8.1.4
   Pyruvate + NAD+ + CoA => CO2 + Reduced nicotinamide adenine dinucleotide + Acetyl coenzyme A  (mitochondrion)
   Genes: ((Naga_100064g27) or (Naga_101735g1) or (Naga_101326g1) or (Naga_100130g6) or (Naga_100136g4) or (Naga_101324g2)) and ((Naga_100039g1) or (Naga_100001g181) or (Naga_100050g7)) and ((Naga_100257g2) or (Naga_100065g5) or (Naga_100594g3) or (Naga_100165g9) or (Naga_100605g1) or (Naga_100008g2) or (Naga_100006g108) or (Naga_100258g1))

Genes: Naga_100064g27, Naga_101735g1, Naga_101326g1, Naga_100130g6, Naga_100136g4, Naga_101324g2, Naga_100039g1, Naga_100001g181, Naga_100050g7, Naga_100257g2, Naga_100065g5, Naga_100594g3, Naga_100165g9, Naga_100605g1, Naga_100008g2, Naga_100006g108, Naga_100258g1